Pantothenate and CoA biosynthesis in Pseudoalteromonas rubra
Subsystem of KBase model GCF_001482385.1, a genome-scale metabolic model of Pseudoalteromonas rubra. It holds 11 reactions and 7 genes.
The model file names no subsystems; reactions are grouped by the subsystem or pathway that their identifiers have in BiGG, VMH, KEGG or MetaCyc, so a group may be only a fragment of its pathway.

1. ATP:pantothenate 4'-phosphotransferase (rxn12510_c0), EC 2.7.1.33
   ATP + PAN ⇌ ADP + H+ + 4-phosphopantothenate  (cytosol)
   Genes: AT705_RS11335
   KEGG R03018

2. (R)-4'-Phosphopantothenate:L-cysteine ligase (rxn09177_c0), EC 6.3.2.5
   CTP + L-Cysteine + 4-phosphopantothenate → PPi + CMP + 2 H+ + (R)-4'-Phosphopantothenoyl-L-cysteine  (cytosol)
   Genes: AT705_RS10190
   KEGG R04231

3. N-[(R)-4'-Phosphopantothenoyl]-L-cysteine carboxy-lyase (rxn02341_c0), EC 4.1.1.36
   H+ + (R)-4'-Phosphopantothenoyl-L-cysteine → CO2 + Phosphopantetheine  (cytosol)
   Genes: AT705_RS10190
   KEGG R03269

4. ATP:pantetheine-4'-phosphate adenylyltransferase (rxn02175_c0), EC 2.7.7.3
   ATP + Phosphopantetheine ⇌ PPi + Dephospho-CoA  (cytosol)
   Genes: AT705_RS14475
   KEGG R03035

5. ATP:dephospho-CoA 3'-phosphotransferase (rxn00100_c0), EC 2.7.1.24
   ATP + Dephospho-CoA → ADP + CoA + H+  (cytosol)
   Genes: AT705_RS09725
   KEGG R00130

6. (R)-4'-Phosphopantothenate:L-cysteine ligase (rxn12512_c0), EC 6.3.2.5, 6.3.2.51
   ATP + L-Cysteine + 4-phosphopantothenate → PPi + AMP + 2 H+ + (R)-4'-Phosphopantothenoyl-L-cysteine  (cytosol)
   Genes: AT705_RS10190
   KEGG R04230

7. (R)-Pantoate:NADP+ 2-oxidoreductase (rxn01790_c0), EC 1.1.1.169
   NADP + Pantoate ⇌ NADPH + H+ + 2-Dehydropantoate  (cytosol)
   Genes: AT705_RS05890
   KEGG R02472

8. 5,10-Methylenetetrahydrofolate:3-methyl-2-oxobutanoate hydroxymethyltransferase (rxn00912_c0), EC 2.1.2.11
   H2O + 3-Methyl-2-oxobutanoate + 5-10-Methylenetetrahydrofolate ⇌ Tetrahydrofolate + 2-Dehydropantoate  (cytosol)
   Genes: AT705_RS09365
   KEGG R01226

9. 2,3-Dihydroxy-3-methylbutanoate:NADP+ oxidoreductase (isomerizing) (rxn02186_c0), EC 1.1.1.86
   NADPH + H+ + ALCTT ⇌ NADP + 2,3-Dihydroxy-isovalerate  (cytosol)
   Genes: AT705_RS05890
   KEGG R03051

10. 2,3-Dihydroxy-3-methylbutanoate hydro-lyase (rxn00898_c0), EC 4.2.1.9
   2,3-Dihydroxy-isovalerate → H2O + 3-Methyl-2-oxobutanoate  (cytosol)
   Genes: AT705_RS10550
   KEGG R01209

11. CoA:apo-[acyl-carrier-protein] pantetheinephosphotransferase (rxn06023_c0), EC 2.7.8.-, 2.7.8.7
   CoA + apo-ACP → Adenosine 3-5-bisphosphate + ACP  (cytosol)
   KEGG R01625